Methionine and cysteine metabolism in Escherichia coli ABU 83972
Subsystem of AGORA2 Escherichia coli ABU 83972, a genome-scale metabolic model of Escherichia coli ABU 83972, version 2.01. It holds 30 reactions and 44 genes.

reaction | equation | compartment | EC | gene rule | PMID
HSST: homoserine O-succinyltransferase | L-homoserine + Succinyl-CoA -> CoA + O-Succinyl-L-homoserine | cytosol | 2.3.1.46 | 655817.3.4718.peg | -
SHSL1r: O-succinylhomoserine lyase reversible | L-cysteine + O-Succinyl-L-homoserine <-> L-cystathionine + H+ + Succinate | cytosol | 4.2.99.9 | ECABU_RS22420 or WP_000197205.1 | -
CYSTL: cystathionine b-lyase | L-cystathionine + H2O -> L-homocysteine + Ammonium + Pyruvate | cytosol | 4.4.1.8 | 655817.3.3564_18.peg | -
AHC: Adenosylhomocysteinase | S-Adenosyl-L-homocysteine + H2O <-> Adenosine + L-homocysteine | cytosol | 3.3.1.1 | ECABU_RS21825 or WP_000891621.1 or WP_001007140.1 | -
CYSTS: Cystathionine Beta-Synthase | L-homocysteine + L-serine -> L-cystathionine + H2O | cytosol | 4.2.1.22 | 655817.3.2851_5.peg or 655817.3.2858_7.peg | -
METS: Methionine Synthase | 5-Methyltetrahydrofolate + L-homocysteine -> H+ + L-methionine + 5,6,7,8-Tetrahydrofolate | cytosol | 2.1.1.13 | 655817.3.4725.peg | -
METAT: Methionine Adenosyltransferase | ATP + H2O + L-methionine -> S-Adenosyl-L-methionine + phosphate + Diphosphate | cytosol | 2.5.1.6 | ECABU_RS16280 | -
5MTHCYST: Methyltransferase | 5 Methyltetrahydropteroyltri L glutamate + S-Adenosyl-L-homocysteine + H+ <-> S-Adenosyl-L-methionine + Tetrahydropteroyltri L glutamate | cytosol | 2.1.1.- | WP_000153937.1 or ECABU_RS21745 | -
AMETCMT: S-adenosyl-L-methionine:(S)-coclaurine-N-methyltransferase | S-Adenosyl-L-methionine + (S)-Coclaurine <-> S-Adenosyl-L-homocysteine + H+ + (S)-N-Methylcoclaurine | cytosol | - | WP_001286540.1 or ECABU_RS08850 | -
AHCYSNS_r: S-adenosylhomocysteine nucleosidase reversible | S-Adenosyl-L-homocysteine + H2O <-> Adenine + S-Ribosyl-L-homocysteine | cytosol | 3.2.2.9 | ECABU_RS00875 and ECABU_RS00875 | -
RHCCE: S-ribosylhomocysteine cleavage enzyme | S-Ribosyl-L-homocysteine -> 4,5-dihydroxy-2,3-pentanedione + L-homocysteine | cytosol | 4.4.1.21 | ECABU_RS14945 or WP_001130208.1 | -
MTHPTGHM: 5 methyltetrahydropteroyltriglutamate homocysteine S methyltransferase | 5 Methyltetrahydropteroyltri L glutamate + L-homocysteine -> L-methionine + Tetrahydropteroyltri L glutamate | cytosol | 2.1.1.14 | 655817.3.4500_18.peg | -
METGL: methionine g lyase | H2O + L-methionine -> 2-Oxobutanoate + Methanethiol + Ammonium | cytosol | 4.4.1.11 | ECABU_RS11045 | -
SHSL4r: O-succinylhomoserine lyase (elimination), reversible | H2O + O-Succinyl-L-homoserine <-> 2-Oxobutanoate + H+ + Ammonium + Succinate | cytosol | 4.2.99.9 | WP_000197205.1 or ECABU_RS22420 | -
METML: L-methionine methanethiol-lyase | L-methionine <-> 2-Aminobut-2-enoate + Methanethiol | cytosol | - | ECABU_RS11045 | -
METSOXR1r: L-methionine-S-oxide reductase, reversible | L-Methionine Sulfoxide + Reduced thioredoxin <-> H2O + L-methionine + Oxidized thioredoxin | cytosol | 1.8.4.13, 1.8.4.14 | ECABU_RS24090 | -
CYSS3r: cysteine synthase (Thiosulfate) | O-Acetyl-L-serine + Reduced thioredoxin + thiosulfate(2-) <-> Acetate + L-cysteine + H+ + Sulfite + Oxidized thioredoxin | cytosol | 2.5.1.47 | ECABU_RS13860 | -
CYSDS: Cysteine Desulfhydrase | L-cysteine + H2O -> Hydrogen sulfide + Ammonium + Pyruvate | cytosol | 4.4.1.1 | WP_001314161.1 or ECABU_RS17205 | -
CYSS: cysteine synthase | O-Acetyl-L-serine + Hydrogen sulfide -> Acetate + L-cysteine + H+ | cytosol | 2.5.1.47 | 655817.3.2851_5.peg or 655817.3.2858_7.peg | -
CYSTA: Cysteine Transaminase | 2-Oxoglutarate + L-cysteine <-> L-glutamate + 3-mercaptopyruvate | cytosol | 2.6.1.1, 2.6.1.3 | WP_000612049.1 | -
UNK3: 2-keto-4-methylthiobutyrate transamination | 2-keto-4-methylthiobutyrate + L-glutamate -> 2-Oxoglutarate + L-methionine | cytosol | 2.6.1.5, 2.6.1.57 | ECABU_RS03255 | -
HMR_6515: 3-Mercaptopyruvate:Cyanide Sulfurtransferase | 3-mercaptopyruvate + Sulfite -> Pyruvate + thiosulfate(2-) | cytosol | 2.8.1.2 | ECABU_RS04085 or WP_000951218.1 | -
SLBSL: 3-sulfolactate bisulfite-lyase | 3-Sulfolactate <-> H+ + Pyruvate + Sulfite | cytosol | - | WP_001237802.1 or ECABU_RS09650 | -
MCLOR: 3-Mercaptolactate:NAD+ Oxidoreductase | 3-Mercaptolactate + NAD+ <-> H+ + 3-mercaptopyruvate + NADH | cytosol | 1.1.1.27 | ECABU_RS20370 or ECABU_RS24500 | -
MCPST: 3-Mercaptopyruvate Sulfurtransferase | hydrogen cyanide + 3-mercaptopyruvate -> H+ + Pyruvate + thiocyanate | cytosol | 2.8.1.2 | ECABU_RS04085 or WP_000951218.1 | -
METB1: O-Acetyl-L-homoserine succinate-lyase (adding cysteine) | O-Acetyl-L-homoserine + L-cysteine -> Acetate + L-cystathionine + H+ | cytosol | 2.5.1.48 | 655817.3.4640.peg | -
AMTH3A3CPT: S-adenosyl-L-methionine:S-adenosyl-L-methionine 3-amino-3-carboxypropyltransferase | 3 S-Adenosyl-L-methionine <-> 3 5-Methylthioadenosine + 4 H+ + Nicotianamine | cytosol | - | ECABU_RS13860 | -
RE3009C | Phosphoadenosine phosphosulfate + Reduced thioredoxin -> 2 H+ + adenosine 3,5-bismonophosphate(4-) + Sulfite + Oxidized thioredoxin | cytosol | - | (unknown gene and ECABU_RS15320) or (WP_000526509.1 or WP_000213028.1 or WP_000534660.1) | -
SERATi: Serine acetyltransferase (EC 2.3.1.30) | Acetyl-CoA + L-serine -> O-Acetyl-L-serine + CoA | cytosol | 2.3.1.30 | 655817.3.4230_1.peg or 655817.3.463_4.peg | -
r0060: L-Serine Ammonia-Lyase Ec:4.3.1.17 | L-serine -> Ammonium + Pyruvate | cytosol | 4.3.1.17 | WP_000624295.1 or WP_000622140.1 or ((ECABU_RS15505 or ECABU_RS10495 or ECABU_RS17805) and (ECABU_RS15505 or ECABU_RS17805 or ECABU_RS10495)) | -